Styrene degradation - Pseudomonas sp. KU43P
KEGG pathway pskp00643
Organism: Pseudomonas sp. KU43P (Prokaryotes > Bacteria > other Gammaproteobacteria > Pseudomonas)
Derived from the reference map by orthology, which does not show that the pathway is active here.
Only part of this genome's gene assignments is listed here.
Class: Metabolism > Xenobiotics biodegradation and metabolism

## Reactions
  Homogentisate => 4-Maleylacetoacetate. Homogentisate + Oxygen <=> 4-Maleylacetoacetate (R02519, EC 1.13.11.5). Catalysed by homogentisate 1,2-dioxygenase: hmgA (KU43P_45150).
  4-Maleylacetoacetate <=> 4-Fumarylacetoacetate (R03181, EC 5.2.1.2). Catalysed by maleylacetoacetate isomerase: maiA (KU43P_45130).
  4-Fumarylacetoacetate => Fumarate + Acetoacetate. Acetoacetate + Fumarate <=> 4-Fumarylacetoacetate + H2O (R01364, EC 3.7.1.2). Catalysed by fumarylacetoacetase: fahA (KU43P_45140).
  Phenylacetaldehyde => Phenylacetic acid. Phenylacetaldehyde + NAD+ + H2O <=> Phenylacetic acid + NADH + H+ (R02536, EC 1.2.1.39). Catalysed by phenylacetaldehyde dehydrogenase: pad (KU43P_30760), KU43P_34570.
